A KEGG organism pathway
Organism: Prionailurus bengalensis (leopard cat) (Eukaryotes > Animals > Mammals > Carnivora) (part 14 of 15)
The steps and any description are KEGG's general ones. This genome's genes are matched to them by orthology.

[Further reactions]
* Protein lysine <=> Protein N6-methyl-L-lysine. Protein lysine + S-Adenosyl-L-methionine <=> Protein N6-methyl-L-lysine + S-Adenosyl-L-homocysteine (R03875, EC 2.1.1.354, 2.1.1.355, 2.1.1.356, 2.1.1.357, 2.1.1.359, 2.1.1.360, 2.1.1.361, 2.1.1.364, 2.1.1.367, 2.1.1.370, 2.1.1.371, 2.1.1.60). Catalysed by [histone H3]-lysine9 N-methyltransferase (ecotropic virus integration site 1 protein): MECOM (122491755); [histone H3]-lysine4 N-trimethyltransferase ASH1L: ASH1L (122476171); [histone H3]-lysine4 N-trimethyltransferase MLL1: KMT2A (122483027); [histone H3]-lysine4 N-trimethyltransferase MLL2: KMT2D (122472347); [histone H3]-lysine4 N-trimethyltransferase MLL3: KMT2C (122488553); [histone H3]-lysine4 N-trimethyltransferase MLL5: KMT2E (122487770); [histone H3]-lysine9 N-trimethyltransferase SUV39H: SUV39H2 (122473257), SUV39H1 (122477943); [histone H3]-lysine9 N-trimethyltransferase EHMT: EHMT1 (122474697), EHMT2 (122478262); [histone H3]-lysine4 N-trimethyltransferase SETD1: SETD1B (122470187), SETD1A (122471425); [histone H3]-lysine36 N-trimethyltransferase: SETD2 (122487199); [histone H3]-lysine36 N-dimethyltransferase NSD2: NSD2 (122479128); [histone H3]-lysine4 N-dimethyltransferase / [histone H3]-lysine27 N-dimethyltransferase: NSD3 (122473400); [histone H3]-lysine4/36 N-trimethyltransferase SMYD: 122476127, 122476129, SMYD2 (122476416), 122494639, SMYD1 (122497147); [histone H3]-lysine79 N-trimethyltransferase: DOT1L (122486637); [histone H4]-lysine20 N-methyltransferase SETD8: KMT5A (122470153); [histone H3]-lysine27 N-trimethyltransferase EZH2: EZH2 (122488472); [histone H3]-lysine4 N-methyltransferase: SETD7 (122497157); [histone H3]-lysine9 N-trimethyltransferase PRDM2: PRDM2 (122479953); [histone H3]-lysine36 N-dimethyltransferase SETMAR: 122487455; [histone H3]-lysine4 N-trimethyltransferase MLL4: KMT2B (122495065); [histone H3]-lysine36 N-dimethyltransferase NSD1: NSD1 (122490135); [histone H3]-lysine27 N-trimethyltransferase EZH1: EZH1 (122485620); [histone H3]-lysine9 N-trimethyltransferase SETDB2: 122482025; calmodulin-lysine N-methyltransferase: CAMKMT (122496789); [histone H4]-lysine20 N-methyltransferase PRDM6: PRDM6 (122486759); [histone H3]-lysine4 N-trimethyltransferase PRDM7/9: PRDM7 (122494331); [histone H3]-lysine9 N-methyltransferase: PRDM16 (122479836).
* Protein N6-methyl-L-lysine <=> Protein N6,N6-dimethyl-L-lysine. S-Adenosyl-L-methionine + Protein N6-methyl-L-lysine <=> S-Adenosyl-L-homocysteine + Protein N6,N6-dimethyl-L-lysine (R04866, EC 2.1.1.354, 2.1.1.355, 2.1.1.356, 2.1.1.357, 2.1.1.359, 2.1.1.360, 2.1.1.362, 2.1.1.370, 2.1.1.371, 2.1.1.60). Catalysed by [histone H3]-lysine4 N-trimethyltransferase ASH1L: ASH1L; [histone H3]-lysine4 N-trimethyltransferase MLL1: KMT2A; [histone H3]-lysine4 N-trimethyltransferase MLL2: KMT2D; [histone H3]-lysine4 N-trimethyltransferase MLL3: KMT2C; [histone H3]-lysine4 N-trimethyltransferase MLL5: KMT2E; [histone H3]-lysine9 N-trimethyltransferase SUV39H: SUV39H2, SUV39H1; [histone H3]-lysine9 N-trimethyltransferase EHMT: EHMT1, EHMT2; [histone H3]-lysine4 N-trimethyltransferase SETD1: SETD1B, SETD1A; [histone H3]-lysine36 N-trimethyltransferase: SETD2; [histone H3]-lysine36 N-dimethyltransferase NSD2: NSD2; [histone H3]-lysine4 N-dimethyltransferase / [histone H3]-lysine27 N-dimethyltransferase: NSD3; [histone H3]-lysine4/36 N-trimethyltransferase SMYD: 122476127, 122476129, SMYD2, 122494639, SMYD1; [histone H3]-lysine79 N-trimethyltransferase: DOT1L; [histone H4]-N-methyl-L-lysine20 N-methyltransferase: KMT5B (122484079), KMT5C (122493730); [histone H3]-lysine27 N-trimethyltransferase EZH2: EZH2; [histone H3]-lysine9 N-trimethyltransferase PRDM2: PRDM2; [histone H3]-lysine36 N-dimethyltransferase SETMAR: 122487455; [histone H3]-lysine4 N-trimethyltransferase MLL4: KMT2B; [histone H3]-lysine36 N-dimethyltransferase NSD1: NSD1; [histone H3]-lysine27 N-trimethyltransferase EZH1: EZH1; [histone H3]-lysine9 N-trimethyltransferase SETDB2: 122482025; calmodulin-lysine N-methyltransferase: CAMKMT; [histone H3]-lysine4 N-trimethyltransferase PRDM7/9: PRDM7.
* Protein N6,N6-dimethyl-L-lysine <=> Protein N6,N6,N6-trimethyl-L-lysine. S-Adenosyl-L-methionine + Protein N6,N6-dimethyl-L-lysine <=> S-Adenosyl-L-homocysteine + Protein N6,N6,N6-trimethyl-L-lysine (R04867, EC 2.1.1.354, 2.1.1.355, 2.1.1.356, 2.1.1.359, 2.1.1.360, 2.1.1.366, 2.1.1.60). Catalysed by [histone H3]-lysine4 N-trimethyltransferase ASH1L: ASH1L; [histone H3]-lysine4 N-trimethyltransferase MLL1: KMT2A; [histone H3]-lysine4 N-trimethyltransferase MLL2: KMT2D; [histone H3]-lysine4 N-trimethyltransferase MLL3: KMT2C; [histone H3]-lysine4 N-trimethyltransferase MLL5: KMT2E; [histone H3]-lysine9 N-trimethyltransferase SUV39H: SUV39H2, SUV39H1; [histone H3]-lysine9 N-trimethyltransferase EHMT: EHMT1, EHMT2; [histone H3]-N6,N6-dimethyl-lysine9 N-methyltransferase: SETDB1 (122481136); [histone H3]-lysine4 N-trimethyltransferase SETD1: SETD1B, SETD1A; [histone H3]-lysine36 N-trimethyltransferase: SETD2; [histone H3]-lysine36 N-dimethyltransferase NSD2: NSD2; [histone H3]-lysine4 N-dimethyltransferase / [histone H3]-lysine27 N-dimethyltransferase: NSD3; [histone H3]-lysine4/36 N-trimethyltransferase SMYD: 122476127, 122476129, SMYD2, 122494639, SMYD1; [histone H3]-lysine79 N-trimethyltransferase: DOT1L; [histone H3]-lysine27 N-trimethyltransferase EZH2: EZH2; [histone H3]-lysine9 N-trimethyltransferase PRDM2: PRDM2; [histone H3]-lysine4 N-trimethyltransferase MLL4: KMT2B; [histone H3]-lysine36 N-dimethyltransferase NSD1: NSD1; [histone H3]-lysine27 N-trimethyltransferase EZH1: EZH1; [histone H3]-lysine9 N-trimethyltransferase SETDB2: 122482025; calmodulin-lysine N-methyltransferase: CAMKMT; [histone H3]-lysine4 N-trimethyltransferase PRDM7/9: PRDM7.
* Glutaminyl-tRNA <=> L-Glutamyl-tRNA(Gln). Glutaminyl-tRNA + L-Glutamate + Orthophosphate + ADP <=> L-Glutamyl-tRNA(Gln) + L-Glutamine + ATP + H2O (R03905, EC 6.3.5.7). Catalysed by aspartyl-tRNA(Asn)/glutamyl-tRNA(Gln) amidotransferase subunit A: QRSL1 (122489817); aspartyl-tRNA(Asn)/glutamyl-tRNA(Gln) amidotransferase subunit B: GATB (122475550); aspartyl-tRNA(Asn)/glutamyl-tRNA(Gln) amidotransferase subunit C: GATC (122470304).
* Chondroitin <=> Dermatan (R04104, EC 5.1.3.19). Catalysed by chondroitin-glucuronate 5-epimerase: DSEL (122470848), DSE (122489898).
* 3-Hydroxyisovaleryl-CoA <=> 3-Methylcrotonyl-CoA. 3-Hydroxyisovaleryl-CoA <=> 3-Methylcrotonyl-CoA + H2O (R04137, EC 4.2.1.17). Catalysed by enoyl-CoA hydratase: ECHS1; enoyl-CoA hydratase / 3-hydroxyacyl-CoA dehydrogenase / 3,2-trans-enoyl-CoA isomerase: EHHADH; enoyl-CoA hydratase / long-chain 3-hydroxyacyl-CoA dehydrogenase: HADHA.
* 2-Acyl-1-alkyl-sn-glycero-3-phosphate <=> 1-Alkyl-2-acylglycerol. 2-Acyl-1-alkyl-sn-glycero-3-phosphate + H2O <=> 1-Alkyl-2-acylglycerol + Orthophosphate (R04162, EC 3.1.3.4). Catalysed by phospholipid phosphatase: PLPP3, PLPP2, PLPP1.
* Globoside <=> alpha-D-Galactosyl-(1->4)-beta-D-galactosyl-(1->4)-beta-D-glucosyl-(1<->1)-ceramide. alpha-D-Galactosyl-(1->4)-beta-D-galactosyl-(1->4)-beta-D-glucosyl-(1<->1)-ceramide + N-Acetyl-D-galactosamine <=> Globoside + H2O (R04184, EC 3.2.1.52). Catalysed by hexosaminidase: HEXA, HEXB.
* alpha-D-Galactosyl-(1->4)-beta-D-galactosyl-(1->4)-beta-D-glucosyl-(1<->1)-ceramide <=> Lactosylceramide. alpha-D-Galactosyl-(1->4)-beta-D-galactosyl-(1->4)-beta-D-glucosyl-(1<->1)-ceramide + H2O <=> D-Galactose + Lactosylceramide (R03618, EC 3.2.1.22). Catalysed by alpha-galactosidase: GLA.
* (2S,3S)-3-Hydroxy-2-methylbutanoyl-CoA <=> 2-Methylacetoacetyl-CoA. (2S,3S)-3-Hydroxy-2-methylbutanoyl-CoA + NAD+ <=> 2-Methylacetoacetyl-CoA + NADH + H+ (R04203, EC 1.1.1.178, 1.1.1.35). Catalysed by 3-hydroxyacyl-CoA dehydrogenase: HADH; enoyl-CoA hydratase / 3-hydroxyacyl-CoA dehydrogenase / 3,2-trans-enoyl-CoA isomerase: EHHADH; 3-hydroxyacyl-CoA dehydrogenase / 3-hydroxy-2-methylbutyryl-CoA dehydrogenase: HSD17B10 (122477514).
* (2S,3S)-3-Hydroxy-2-methylbutanoyl-CoA <=> 2-Methylbut-2-enoyl-CoA. (2S,3S)-3-Hydroxy-2-methylbutanoyl-CoA <=> 2-Methylbut-2-enoyl-CoA + H2O (R04204, EC 4.2.1.17). Catalysed by enoyl-CoA hydratase: ECHS1; enoyl-CoA hydratase / 3-hydroxyacyl-CoA dehydrogenase / 3,2-trans-enoyl-CoA isomerase: EHHADH; enoyl-CoA hydratase / long-chain 3-hydroxyacyl-CoA dehydrogenase: HADHA.
* 2-Methylbut-2-enoyl-CoA <=> (S)-2-Methylbutanoyl-CoA. (S)-2-Methylbutanoyl-CoA + Acceptor <=> 2-Methylbut-2-enoyl-CoA + Reduced acceptor (R03172, EC 1.3.8.1, 1.3.8.5, 1.3.8.7). Catalysed by butyryl-CoA dehydrogenase: ACADS; acyl-CoA dehydrogenase: ACADM; short-chain 2-methylacyl-CoA dehydrogenase: ACADSB.
* 2-Aminoethylphosphonate <=> CMP-2-aminoethylphosphonate. CTP + 2-Aminoethylphosphonate <=> Diphosphate + CMP-2-aminoethylphosphonate (R04247, EC 2.7.7.14). Catalysed by ethanolamine-phosphate cytidylyltransferase: PCYT2.
* CMP-2-aminoethylphosphonate <=> Diacylglyceryl-2-aminoethylphosphonate. CMP-2-aminoethylphosphonate + 1,2-Diacyl-sn-glycerol <=> CMP + Diacylglyceryl-2-aminoethylphosphonate (R04920, EC 2.7.8.1). Catalysed by ethanolaminephosphotransferase: SELENOI; choline/ethanolamine phosphotransferase: CEPT1.
* trans-3-Hydroxy-L-proline <=> 1-Pyrroline-2-carboxylate. trans-3-Hydroxy-L-proline <=> 1-Pyrroline-2-carboxylate + H2O (R04374, EC 4.2.1.77). Catalysed by trans-L-3-hydroxyproline dehydratase: L3HYPDH (122469162).
* 1-(1-Alkenyl)-sn-glycero-3-phosphoethanolamine <=> O-1-Alk-1-enyl-2-acyl-sn-glycero-3-phosphoethanolamine. Acyl-CoA + 1-(1-Alkenyl)-sn-glycero-3-phosphoethanolamine <=> CoA + O-1-Alk-1-enyl-2-acyl-sn-glycero-3-phosphoethanolamine (R04413, EC 2.3.1.121). Catalysed by lysophospholipid acyltransferase: LPCAT4.
* O-1-Alk-1-enyl-2-acyl-sn-glycero-3-phosphoethanolamine <=> 1-Alkyl-2-acylglycerophosphoethanolamine. 1-Alkyl-2-acylglycerophosphoethanolamine + 2 Ferrocytochrome b5 + Oxygen + 2 H+ <=> O-1-Alk-1-enyl-2-acyl-sn-glycero-3-phosphoethanolamine + 2 Ferricytochrome b5 + 2 H2O (R04571, EC 1.14.19.77). Catalysed by plasmanylethanolamine desaturase: 122467279.
* O-1-Alk-1-enyl-2-acyl-sn-glycero-3-phosphoethanolamine <=> 1-Alkenyl-2-acylglycerol. O-1-Alk-1-enyl-2-acyl-sn-glycero-3-phosphoethanolamine + CMP <=> 1-Alkenyl-2-acylglycerol + CDP-ethanolamine (R07384, EC 2.7.8.1). Catalysed by ethanolaminephosphotransferase: SELENOI; choline/ethanolamine phosphotransferase: CEPT1.
* O-1-Alk-1-enyl-2-acyl-sn-glycero-3-phosphoethanolamine <=> 2-Acyl-1-(1-alkenyl)-sn-glycero-3-phosphate. O-1-Alk-1-enyl-2-acyl-sn-glycero-3-phosphoethanolamine + H2O <=> 2-Acyl-1-(1-alkenyl)-sn-glycero-3-phosphate + Ethanolamine (R07385, EC 3.1.4.4). Catalysed by phospholipase D1/2: PLD2, PLD1; phospholipase D3/4: PLD4, PLD3.
* Phosphatidylinositol-3,4,5-trisphosphate <=> 1-Phosphatidyl-D-myo-inositol 4,5-bisphosphate. Phosphatidylinositol-3,4,5-trisphosphate + H2O <=> 1-Phosphatidyl-D-myo-inositol 4,5-bisphosphate + Orthophosphate (R04513, EC 3.1.3.67). Catalysed by phosphatidylinositol-3,4,5-trisphosphate 3-phosphatase and dual-specificity protein phosphatase PTEN: PTEN.
* Phosphatidylinositol-3,4,5-trisphosphate <=> 1-Phosphatidyl-D-myo-inositol 4,5-bisphosphate. ATP + 1-Phosphatidyl-D-myo-inositol 4,5-bisphosphate <=> ADP + Phosphatidylinositol-3,4,5-trisphosphate (R04545, EC 2.7.1.153). Catalysed by phosphatidylinositol-4,5-bisphosphate 3-kinase catalytic subunit alpha/beta/delta: PIK3CD (122482064), PIK3CA (122491710), PIK3CB (122491934); phosphatidylinositol-4,5-bisphosphate 3-kinase catalytic subunit gamma: PIK3CG (122487752).
* D-Galactosyl-N-acetyl-D-galactosaminyl-(N-acetylneuraminyl)-D-galactosyl-D-glucosylceramide <=> N-Acetyl-D-galactosaminyl-(N-acetylneuraminyl)-D-galactosyl-D-glucosylceramide. D-Galactosyl-N-acetyl-D-galactosaminyl-(N-acetylneuraminyl)-D-galactosyl-D-glucosylceramide + H2O <=> N-Acetyl-D-galactosaminyl-(N-acetylneuraminyl)-D-galactosyl-D-glucosylceramide + D-Galactose (R04633, EC 3.2.1.23). Catalysed by beta-galactosidase: GLB1.
* N-Acetyl-D-galactosaminyl-(N-acetylneuraminyl)-D-galactosyl-D-glucosylceramide <=> GM3. N-Acetyl-D-galactosaminyl-(N-acetylneuraminyl)-D-galactosyl-D-glucosylceramide + H2O <=> GM3 + N-Acetyl-D-galactosamine (R04586, EC 3.2.1.52). Catalysed by hexosaminidase: HEXA, HEXB.
* GM3 <=> Lactosylceramide. Lactosylceramide + N-Acetylneuraminate <=> GM3 + H2O (R03491, EC 3.2.1.18). Catalysed by sialidase-1: NEU1; sialidase-2/3/4: NEU2, NEU4, NEU3.
* 17alpha,21-Dihydroxy-5beta-pregnane-3,11,20-trione <=> Cortisone. 17alpha,21-Dihydroxy-5beta-pregnane-3,11,20-trione + NADP+ <=> Cortisone + NADPH + H+ (R02893, EC 1.3.1.3). Catalysed by 3-oxo-5-beta-steroid 4-dehydrogenase: AKR1D1.
* Dihydrocortisol <=> Cortisol. Dihydrocortisol + NADP+ <=> Cortisol + NADPH + H+ (R02841, EC 1.3.1.3). Catalysed by 3-oxo-5-beta-steroid 4-dehydrogenase: AKR1D1.
* 21-Deoxycortisol <=> 11beta-Hydroxyprogesterone. 21-Deoxycortisol + [Oxidized NADPH---hemoprotein reductase] + H2O <=> 11beta-Hydroxyprogesterone + [Reduced NADPH---hemoprotein reductase] + Oxygen (R04852, EC 1.14.14.19). Catalysed by steroid 17alpha-monooxygenase / 17alpha-hydroxyprogesterone deacetylase: 122493194.
* 5-Hydroxyindoleacetaldehyde <=> 5-Hydroxyindoleacetate. 5-Hydroxyindoleacetaldehyde + NAD+ + H2O <=> 5-Hydroxyindoleacetate + H+ + NADH (R04903, EC 1.2.1.3). Catalysed by aldehyde dehydrogenase (NAD+): ALDH2, ALDH1B1, ALDH3A2, ALDH16A1; aldehyde dehydrogenase family 9 member A1: ALDH9A1; aldehyde dehydrogenase family 7 member A1: ALDH7A1.
* 5-Hydroxyindoleacetaldehyde <=> 5-Hydroxyindoleacetate. 5-Hydroxyindoleacetaldehyde + Oxygen + H2O <=> 5-Hydroxyindoleacetate + Hydrogen peroxide (R04904, EC 1.2.3.1). Catalysed by aldehyde oxidase: 122481631.
* 5-Hydroxykynurenamine <=> 4,6-Dihydroxyquinoline. 5-Hydroxykynurenamine + H2O + Oxygen <=> 4,6-Dihydroxyquinoline + Ammonia + Hydrogen peroxide + H2O (R04908, EC 1.4.3.4). Catalysed by monoamine oxidase: MAOA, MAOB.
* 5-Hydroxykynurenamine <=> 5-Hydroxykynurenine. 5-Hydroxykynurenamine + CO2 <=> 5-Hydroxykynurenine (R04909, EC 4.1.1.28). Catalysed by aromatic-L-amino-acid/L-tryptophan decarboxylase: DDC.
* Se-Methyl-L-selenocysteine <=> Methaneselenol. Se-Methyl-L-selenocysteine + H2O <=> Pyruvate + Ammonia + Methaneselenol (R09366, EC 4.4.1.1, 4.4.1.13). Catalysed by kynurenine---oxoglutarate transaminase / cysteine-S-conjugate beta-lyase / glutamine---phenylpyruvate transaminase: KYAT1, KYAT3; cystathionine gamma-lyase: CTH.
* L-Selenocystathionine <=> Selenohomocysteine. L-Selenocystathionine + H2O <=> Selenohomocysteine + Ammonia + Pyruvate (R04941, EC 4.4.1.13). Catalysed by kynurenine---oxoglutarate transaminase / cysteine-S-conjugate beta-lyase / glutamine---phenylpyruvate transaminase: KYAT1, KYAT3.
* Selenohomocysteine <=> L-Selenomethionine. Selenohomocysteine + 5-Methyltetrahydropteroyltri-L-glutamate <=> L-Selenomethionine + Tetrahydropteroyltri-L-glutamate (R09365, EC 2.1.1.13). Catalysed by 5-methyltetrahydrofolate--homocysteine methyltransferase: MTR.
* L-Selenomethionine <=> Methaneselenol. L-Selenomethionine + H2O <=> Methaneselenol + Ammonia + 2-Oxobutanoate (R04770, EC 4.4.1.1). Catalysed by cystathionine gamma-lyase: CTH.
* L-Selenomethionine <=> Selenomethionyl-tRNA(Met). ATP + L-Selenomethionine + tRNA(Met) <=> AMP + Diphosphate + Selenomethionyl-tRNA(Met) (R04773, EC 6.1.1.10). Catalysed by methionyl-tRNA synthetase: MARS1 (122473814), MARS2 (122481611).
* D-Urobilinogen <=> Bilirubin beta-diglucuronide. Bilirubin beta-diglucuronide + 2 H2O + 3 Reduced acceptor <=> D-Urobilinogen + 2 D-Glucuronate + 3 Acceptor (R04979, EC 3.2.1.31). Catalysed by beta-glucuronidase: GUSB.
* GA1 <=> GA2. GA1 + H2O <=> GA2 + D-Galactose (R05112, EC 3.2.1.23). Catalysed by beta-galactosidase: GLB1.
* GA2 <=> Lactosylceramide. GA2 + H2O <=> Lactosylceramide + N-Acetyl-D-galactosamine (R03492, EC 3.2.1.52). Catalysed by hexosaminidase: HEXA, HEXB.
* trans-3-Chloroacrylic acid <=> trans-3-Chloroallyl aldehyde. trans-3-Chloroallyl aldehyde + H2O <=> trans-3-Chloroacrylic acid + 2 H+ (R05237, EC 1.2.1.3). Catalysed by aldehyde dehydrogenase (NAD+): ALDH2, ALDH1B1, ALDH3A2, ALDH16A1.
* trans-3-Chloroallyl aldehyde <=> trans-3-Chloro-2-propene-1-ol. trans-3-Chloro-2-propene-1-ol + NAD+ <=> trans-3-Chloroallyl aldehyde + NADH + H+ (R05233, EC 1.1.1.1). Catalysed by S-(hydroxymethyl)glutathione dehydrogenase / alcohol dehydrogenase: 122478282.
* cis-3-Chloroacrylic acid <=> cis-3-Chloroallyl aldehyde. cis-3-Chloroallyl aldehyde + H2O <=> cis-3-Chloroacrylic acid + 2 H+ (R05238, EC 1.2.1.3). Catalysed by aldehyde dehydrogenase (NAD+): ALDH2, ALDH1B1, ALDH3A2, ALDH16A1.
* cis-3-Chloroallyl aldehyde <=> cis-3-Chloro-2-propene-1-ol. cis-3-Chloro-2-propene-1-ol + NAD+ <=> cis-3-Chloroallyl aldehyde + NADH + H+ (R05234, EC 1.1.1.1). Catalysed by S-(hydroxymethyl)glutathione dehydrogenase / alcohol dehydrogenase: 122478282.
* Chloroacetic acid <=> Chloroacetaldehyde. Chloroacetaldehyde + NAD+ + H2O <=> Chloroacetic acid + NADH + H+ (R05286, EC 1.2.1.3). Catalysed by aldehyde dehydrogenase (NAD+): ALDH2, ALDH1B1, ALDH3A2, ALDH16A1.
* cis-2-Chloro-4-carboxymethylenebut-2-en-1,4-olide <=> 2-Chloromaleylacetate. cis-2-Chloro-4-carboxymethylenebut-2-en-1,4-olide + H2O <=> 2-Chloromaleylacetate (R05511, EC 3.1.1.45). Catalysed by carboxymethylenebutenolidase: CMBL.
* Reduced riboflavin <=> Riboflavin. Reduced riboflavin + NADP+ <=> Riboflavin + NADPH + H+ (R05707, EC 1.5.1.30). Catalysed by biliverdin reductase / flavin reductase: BLVRB.
* 1-Phosphatidyl-1D-myo-inositol 3,5-bisphosphate <=> 1-Phosphatidyl-1D-myo-inositol 3-phosphate. ATP + 1-Phosphatidyl-1D-myo-inositol 3-phosphate <=> ADP + 1-Phosphatidyl-1D-myo-inositol 3,5-bisphosphate (R05802, EC 2.7.1.150). Catalysed by 1-phosphatidylinositol-3-phosphate 5-kinase: PIKFYVE (122481711).
* Sialyl-Tn antigen <=> Tn antigen. CMP-N-acetylneuraminate + Tn antigen <=> CMP + Sialyl-Tn antigen (R05911, EC 2.4.3.3). Catalysed by alpha-N-acetylgalactosaminide alpha-2,6-sialyltransferase (sialyltransferase 7A): ST6GALNAC1.
* GT1aalpha <=> GD1a. CMP-N-acetylneuraminate + GD1a <=> CMP + GT1aalpha (R05945). Catalysed by N-acetylgalactosaminide alpha-2,6-sialyltransferase (sialyltransferase 7F): ST6GALNAC6 (122474799).
* GQ1balpha <=> GT1b. CMP-N-acetylneuraminate + GT1b <=> CMP + GQ1balpha (R05951). Catalysed by N-acetylgalactosaminide alpha-2,6-sialyltransferase (sialyltransferase 7F): ST6GALNAC6.
* GD1a <=> GM1b. CMP-N-acetylneuraminate + GM1b <=> CMP + GD1a (R05959, EC 2.4.3.7). Catalysed by N-acetylgalactosaminide alpha-2,6-sialyltransferase (sialyltransferase 7C): ST6GALNAC3; N-acetylgalactosaminide alpha-2,6-sialyltransferase (sialyltransferase 7D): ST6GALNAC4; N-acetylgalactosaminide alpha-2,6-sialyltransferase (sialyltransferase 7E): ST6GALNAC5 (122480662); N-acetylgalactosaminide alpha-2,6-sialyltransferase (sialyltransferase 7F): ST6GALNAC6.
* Forssman antigen <=> Globoside. UDP-N-acetyl-D-galactosamine + Globoside <=> UDP + Forssman antigen (R05965, EC 2.4.1.88). Catalysed by globoside alpha-N-acetylgalactosaminyltransferase: GBGT1.
* Forssman antigen <=> Globoside. H2O + Forssman antigen <=> N-Acetyl-D-galactosamine + Globoside (R05966, EC 3.2.1.49). Catalysed by alpha-N-acetylgalactosaminidase: NAGA (122472839).
* Globo-H <=> Galactosylgloboside. GDP-L-fucose + Galactosylgloboside <=> GDP + Globo-H (R05968, EC 2.4.1.69). Catalysed by galactoside 2-L-fucosyltransferase 1/2: FUT1, FUT2, 122494869.
* Sialyl-3-paragloboside <=> IV3NeuAc,III3Fuc-nLc4Cer. GDP-L-fucose + Sialyl-3-paragloboside <=> GDP + IV3NeuAc,III3Fuc-nLc4Cer (R06075, EC 2.4.1.65, 2.4.1.-). Catalysed by galactoside alpha-1,3-fucosyltransferase 4: FUT4; galactoside alpha-1,3-fucosyltransferase 5: 122486768; galactoside alpha-1,3-fucosyltransferase 7: FUT7 (122475115).
* Type IA glycolipid <=> IV2Fuc-Lc4Cer. UDP-N-acetyl-D-galactosamine + IV2Fuc-Lc4Cer <=> UDP + Type IA glycolipid (R06167, EC 2.4.1.40). Catalysed by histo-blood group ABO system transferase: 122474447, 122474451, 122474550, 122475149.
* L-Allothreonine <=> Glycine. L-Allothreonine <=> Glycine + Acetaldehyde (R06171, EC 4.1.2.48). Catalysed by threonine aldolase: 122486148.
* Type II A antigen <=> IV2Fuc-nLc4Cer. UDP-N-acetyl-D-galactosamine + IV2Fuc-nLc4Cer <=> UDP + Type II A antigen (R06187, EC 2.4.1.40). Catalysed by histo-blood group ABO system transferase: 122474447, 122474451, 122474550, 122475149.
* Gal-TypeIIA glycolipid <=> Type IIIH glycolipid. GDP-L-fucose + Gal-TypeIIA glycolipid <=> GDP + Type IIIH glycolipid (R06031, EC 2.4.1.69). Catalysed by galactoside 2-L-fucosyltransferase 1/2: FUT1, FUT2, 122494869.
* Type IIIH glycolipid <=> Type IIIA glycolipid. UDP-N-acetyl-D-galactosamine + Type IIIH glycolipid <=> UDP + Type IIIA glycolipid (R06197, EC 2.4.1.40). Catalysed by histo-blood group ABO system transferase: 122474447, 122474451, 122474550, 122475149.
* 20-HETE <=> Arachidonate. Arachidonate + [Reduced NADPH---hemoprotein reductase] + Oxygen <=> 20-HETE + [Oxidized NADPH---hemoprotein reductase] + H2O (R07041, EC 1.14.14.80). Catalysed by long-chain fatty acid omega-monooxygenase: 122477687; long-chain fatty acid omega-monooxygenase: 122480461, 122480462, 122480465, 122480466, 122480467.
* 11H-14,15-EETA <=> 15(S)-HPETE. 15(S)-HPETE <=> 11H-14,15-EETA (R07043, EC 1.14.14.1). Catalysed by cytochrome P450 family 2 subfamily C: 122493051, 122493053; cytochrome P450 family 2 subfamily J: 122480573.
* 15(S)-HPETE <=> Arachidonate. Arachidonate + Oxygen <=> 15(S)-HPETE (R01593, EC 1.13.11.33). Catalysed by arachidonate 15-lipoxygenase (second type) / 8-lipoxygenase (S-type): ALOX15B.
* 15(S)-HPETE <=> (15S)-15-Hydroxy-5,8,11-cis-13-trans-eicosatetraenoate. 2 Glutathione + 15(S)-HPETE <=> Glutathione disulfide + (15S)-15-Hydroxy-5,8,11-cis-13-trans-eicosatetraenoate + H2O (R07035, EC 1.11.1.12). Catalysed by phospholipid-hydroperoxide glutathione peroxidase: GPX4.
* 15(S)-HPETE <=> 15H-11,12-EETA (R07042, EC 1.14.14.1). Catalysed by cytochrome P450 family 2 subfamily C: 122493051, 122493053; cytochrome P450 family 2 subfamily J: 122480573.
* 15H-11,12-EETA <=> 11,12,15-THETA. 15H-11,12-EETA + H2O <=> 11,12,15-THETA (R07044, EC 1.14.14.1). Catalysed by cytochrome P450 family 2 subfamily J: 122480573.
* 11H-14,15-EETA <=> 11,14,15-THETA. 11H-14,15-EETA + H2O <=> 11,14,15-THETA (R07045, EC 1.14.14.1). Catalysed by cytochrome P450 family 2 subfamily J: 122480573.
* 19(S)-HETE <=> Arachidonate. Arachidonate + [Reduced NADPH---hemoprotein reductase] + Oxygen <=> 19(S)-HETE + [Oxidized NADPH---hemoprotein reductase] + H2O (R07046, EC 1.14.14.1, 1.14.14.80, 1.14.14.-). Catalysed by cytochrome P450 family 2 subfamily E1: 122493427; cytochrome P450 family 2 subfamily J: 122480573; long-chain fatty acid omega-monooxygenase: 122477687; long-chain fatty acid omega-monooxygenase: 122480461, 122480462, 122480465, 122480466, 122480467.
* 9(10)-EpOME <=> Linoleate. Linoleate + Oxygen + NADPH + H+ <=> 9(10)-EpOME + NADP+ + H2O (R07055, EC 1.14.14.1, 1.14.14.-). Catalysed by cytochrome P450 family 1 subfamily A2: 122468422; cytochrome P450 family 2 subfamily C: 122493051, 122493053; cytochrome P450 family 2 subfamily E1: 122493427; cytochrome P450 family 2 subfamily J: 122480573; cytochrome P450 family 3 subfamily A: 122471975, 122471976.
* 12(13)-EpOME <=> Linoleate. Linoleate + Oxygen + NADPH + H+ <=> 12(13)-EpOME + NADP+ + H2O (R07056, EC 1.14.14.1, 1.14.14.-). Catalysed by cytochrome P450 family 1 subfamily A2: 122468422; cytochrome P450 family 2 subfamily C: 122493051, 122493053; cytochrome P450 family 2 subfamily E1: 122493427; cytochrome P450 family 2 subfamily J: 122480573; cytochrome P450 family 3 subfamily A: 122471975, 122471976.
* 1-(1-Alkenyl)-sn-glycero-3-phosphoethanolamine <=> O-1-Alk-1-enyl-2-acyl-sn-glycero-3-phosphoethanolamine. O-1-Alk-1-enyl-2-acyl-sn-glycero-3-phosphoethanolamine + H2O <=> 1-(1-Alkenyl)-sn-glycero-3-phosphoethanolamine + Carboxylate (R07379, EC 3.1.1.4). Catalysed by secretory phospholipase A2: PLA2G1B, PLA2G3, 122471641, 122479555, PLA2G5, PLA2G2D, PLA2G2F, PLA2G2C, PLA2G12B; phospholipase B1, membrane-associated: PLB1; cytosolic phospholipase A2: PLA2G4F, PLA2G4E, PLA2G4D, 122468734, PLA2G4A; calcium-independent phospholipase A2: PLA2G6; HRAS-like suppressor 3: PLAAT3.
* 1-(1-Alkenyl)-sn-glycero-3-phosphoethanolamine <=> 1-(1-Alkenyl)-sn-glycerol. 1-(1-Alkenyl)-sn-glycero-3-phosphoethanolamine + H2O <=> 1-(1-Alkenyl)-sn-glycerol + Ethanolamine phosphate (R07380, EC 3.1.4.-). Catalysed by ectonucleotide pyrophosphatase/phosphodiesterase family member 6: ENPP6 (122470571).
* 1-(1-Alkenyl)-sn-glycero-3-phosphoethanolamine <=> 1-(1-Alkenyl)-sn-glycero-3-phosphate. 1-(1-Alkenyl)-sn-glycero-3-phosphoethanolamine + H2O <=> 1-(1-Alkenyl)-sn-glycero-3-phosphate + Ethanolamine (R07388, EC 3.1.4.39). Catalysed by ectonucleotide pyrophosphatase/phosphodiesterase family member 2: ENPP2 (122495755); lysophospholipase D: GDPD3 (122471495), GDPD1 (122485311).
* (R)-Lipoate <=> Lipoyl-AMP. ATP + (R)-Lipoate <=> Diphosphate + Lipoyl-AMP (R07770, EC 6.3.1.20). Catalysed by medium-chain acyl-CoA ligase / lipoate-activating enzyme: 122471595.
* 4-Fluoromuconolactone <=> 2-Maleylacetate. 4-Fluoromuconolactone + H2O <=> 2-Maleylacetate + Hydrofluoric acid (R08121, EC 3.1.1.45). Catalysed by carboxymethylenebutenolidase: CMBL.
* 9-cis-Retinol <=> 9-cis-Retinal. 9-cis-Retinol + NAD+ <=> 9-cis-Retinal + NADH + H+ (R08382, EC 1.1.1.315). Catalysed by 11-cis-retinol dehydrogenase / 3alpha-hydroxysteroid dehydrogenase: RDH5.
* 9-cis-Retinal <=> 9-cis-Retinoic acid. 9-cis-Retinal + Oxygen + H2O <=> 9-cis-Retinoic acid + Hydrogen peroxide (R08384, EC 1.2.3.1). Catalysed by aldehyde oxidase: 122481631.
* 9-cis-Retinal <=> 9-cis-Retinoic acid. 9-cis-Retinal + NAD+ + H2O <=> 9-cis-Retinoic acid + NADH + H+ (R08385, EC 1.2.1.36). Catalysed by retinal dehydrogenase: ALDH1A3, ALDH1A2, ALDH1A1.
* 9-cis-Retinol <=> 9-cis-Retinal. 9-cis-Retinol + NADP+ <=> 9-cis-Retinal + NADPH + H+ (R08383, EC 1.1.1.-). Catalysed by dehydrogenase/reductase SDR family member 4: 122468916; retinol dehydrogenase 11: RDH11; retinol dehydrogenase 12: RDH12.
* 5alpha-Pregnane-3,20-dione <=> Allopregnanolone. 5alpha-Pregnane-3,20-dione + NADPH + H+ <=> Allopregnanolone + NADP+ (R08957, EC 1.1.1.213). Catalysed by aldo-keto reductase family 1 member C3: 122473163.
* Allopregnanolone <=> 5alpha-Pregnane-3alpha,17alpha-diol-20-one. Allopregnanolone + [Reduced NADPH---hemoprotein reductase] + Oxygen <=> 5alpha-Pregnane-3alpha,17alpha-diol-20-one + [Oxidized NADPH---hemoprotein reductase] + H2O (R13213, EC 1.14.14.19). Catalysed by steroid 17alpha-monooxygenase / 17alpha-hydroxyprogesterone deacetylase: 122493194.

This pathway is Metabolic pathways - Prionailurus bengalensis (leopard cat).
KEGG pathway pbg01100
